pyrimidine deoxyribonucleotides de novo biosynthesis I in an organism or community that the file does not name
Subsystem of GCA_013009555.1 (dienerlab/2026_strain_course), a genome-scale metabolic model of an organism or community that the file does not name. It holds 52 reactions and 12 genes.

reaction | equation | compartment | EC | gene rule | PMID
rxn00062_c0: ATP phosphohydrolase (protein-secreting) | H2O + ATP → H+ + Phosphate + ADP | cytosol | 7.1.2.2 | CP046176_1_1831 or CP046176_1_2532 or CP046176_1_2521 or CP046176_1_3762 | -
rxn00076_c0: NAD+ phosphohydrolase | H2O + NAD → 2 H+ + AMP + Nicotinamide ribonucleotide | cytosol | 3.6.1.23, 3.6.1.9 | CP046176_1_1281 or CP046176_1_243 | -
rxn00107_c0: ATP:2'-deoxy-5-hydroxymethylcytidine-5'-diphosphate phosphotransferase | ATP + 2'-Deoxy-5-hydroxymethylcytidine-5'-diphosphate ⇌ ADP + 2'-Deoxy-5-hydroxymethylcytidine-5'-triphosphate | cytosol | 2.7.4.6 | CP046176_1_3701 | -
rxn00108_c0: ATP:5-hydroxymethyldeoxycytidylate phosphotransferase | ADP + 2'-Deoxy-5-hydroxymethylcytidine-5'-diphosphate ⇌ H+ + ATP + 5-Hydroxymethyldeoxycytidylate | cytosol | 2.7.4.12, 2.7.4.13, 2.7.4.9 | - | -
rxn00117_c0: ATP:UDP phosphotransferase | ATP + UDP ⇌ ADP + UTP | cytosol | 2.7.4.6 | CP046176_1_3701 | -
rxn00120_c0: UTP phosphohydrolase | H2O + UTP → H+ + Phosphate + UDP | cytosol | 3.6.1.5 | CP046176_1_3762 | -
rxn00463_c0: Uridine triphosphate pyrophosphohydrolase | H2O + UTP → 2 H+ + PPi + UMP | cytosol | 3.6.1.23, 3.6.1.9 | CP046176_1_1281 or CP046176_1_243 | -
rxn00121_c0: FAD nucleotidohydrolase | H2O + FAD → 2 H+ + AMP + FMN | cytosol | 3.6.1.23, 3.6.1.9 | CP046176_1_1281 or CP046176_1_243 | -
rxn11007_c0: TMDSf | 5-10-Methylenetetrahydrofolate + dUMP + FMNH2 ⇌ H+ + FMN + Tetrahydrofolate + dTMP | cytosol | 2.1.1.45 | CP046176_1_684 | -
rxn01513_c0: ATP:dTMP phosphotransferase | H+ + ATP + dTMP ⇌ ADP + dTDP | cytosol | 2.7.4.12, 2.7.4.13, 2.7.4.9 | - | -
rxn01512_c0: ATP:dTDP phosphotransferase | ATP + dTDP ⇌ ADP + TTP | cytosol | 2.7.4.6 | CP046176_1_3701 | -
rxn00212_c0: UDP-glucose glucophosphohydrolase | H2O + UDP-glucose → 2 H+ + UMP + Glucose-1-phosphate | cytosol | 3.6.1.23, 3.6.1.9 | CP046176_1_1281 or CP046176_1_243 | -
rxn00237_c0: ATP:GDP phosphotransferase | ATP + GDP ⇌ ADP + GTP | cytosol | 2.7.4.6 | CP046176_1_3701 | -
rxn00241_c0: GTP phosphohydrolase (vesicle-releasing) | H2O + GTP → H+ + Phosphate + GDP | cytosol | 3.6.1.5 | CP046176_1_3762 | -
rxn00301_c0: GTP diphosphohydrolase (diphosphate-forming) | H2O + GTP → 2 H+ + PPi + GMP | cytosol | 3.6.1.23, 3.6.1.9 | CP046176_1_1281 or CP046176_1_243 | -
rxn00359_c0: 3'-phosphoadenylyl-sulfate sulfohydrolase | H2O + 3-phosphoadenylylsulfate → 2 H+ + Adenosine 3-5-bisphosphate + Sulfate | cytosol | 3.6.1.23, 3.6.1.9 | CP046176_1_1281 or CP046176_1_243 | -
rxn00436_c0: Thiamin diphosphate phosphohydrolase | H2O + TPP → 2 H+ + Phosphate + Thiamine phosphate | cytosol | 3.6.1.15 | - | -
rxn01962_c0: XTP pyrophosphohydrolase | H2O + XTP → 2 H+ + PPi + XMP | cytosol | 3.6.1.23, 3.6.1.9 | CP046176_1_1281 or CP046176_1_243 | -
rxn02154_c0: Deamino-NAD+ nucleotidohydrolase | H2O + Deamido-NAD → 2 H+ + AMP + Nicotinate ribonucleotide | cytosol | 3.6.1.23, 3.6.1.9 | CP046176_1_1281 or CP046176_1_243 | -
rxn02176_c0: Dephospho-CoA nucleotidohydrolase | H2O + Dephospho-CoA → 2 H+ + AMP + Phosphopantetheine | cytosol | 3.6.1.23, 3.6.1.9 | CP046176_1_1281 or CP046176_1_243 | -
rxn05763_c0: Dinucleotide nucleotidohydrolase | H2O + Dinucleotide → 2 Mononucleotide | cytosol | 3.6.1.23, 3.6.1.9 | CP046176_1_1281 or CP046176_1_243 | -
rxn06630_c0: ATP:deoxynucleoside-phosphate phosphotransferase | ATP + Deoxynucleoside phosphate ⇌ ADP + Deoxynucleoside diphosphate | cytosol | 2.7.4.25, 2.7.4.14, 2.7.4.13 | CP046176_1_672 | -
rxn09012_c0: nucleoside-triphosphatase (XTP) | H2O + XTP → H+ + Phosphate + XDP | cytosol | 3.6.1.15 | - | -
rxn11771_c0: inosine triphosphate pyrophosphatase | H2O + 6-Thioinosine-5'-triphosphate → H+ + PPi + 6-Thioinosine 5'-monophosphate | cytosol | 3.6.1.23, 3.6.1.9 | CP046176_1_1281 or CP046176_1_243 | -
rxn00238_c0: ATP:nucleoside-diphosphate phosphotransferase | ATP + NDP ⇌ ADP + NTP | cytosol | 2.7.4.6 | CP046176_1_3701 | -
rxn01666_c0: NTP phosphohydrolase | H2O + NTP → H+ + Phosphate + NDP | cytosol | 3.6.1.15 | - | -
rxn00408_c0: CTP phosphohydrolase | H2O + CTP → H+ + Phosphate + CDP | cytosol | 3.6.1.5 | CP046176_1_3762 | -
rxn00409_c0: ATP:CDP phosphotransferase | ATP + CDP ⇌ ADP + CTP | cytosol | 2.7.4.6 | CP046176_1_3701 | -
rxn06076_c0: 2'-Deoxycytidine diphosphate:oxidized-thioredoxin 2'-oxidoreductase | CDP + trdrd → H2O + dCDP + trdox | cytosol | 1.17.4.1 | CP046176_1_2140 and CP046176_1_2141 | -
rxn01673_c0: ATP:dCDP phosphotransferase | ATP + dCDP ⇌ ADP + dCTP | cytosol | 2.7.4.6 | CP046176_1_3701 | -
rxn10584_c0: nucleoside triphosphate phosphohydrolase | H2O + dCTP → H+ + Phosphate + dCDP | cytosol | 3.6.1.15 | - | -
rxn06641_c0: 2'-Deoxyribonucleoside diphosphate:oxidized-thioredoxin 2'-oxidoreductase | H2O + trdox + 2'-Deoxyribonucleoside diphosphate ⇌ trdrd + Ribonucleoside diphosphate | cytosol | 1.17.4.1 | CP046176_1_2140 and CP046176_1_2141 | -
rxn05231_c0: 2'-Deoxyadenosine 5'-diphosphate:oxidized-thioredoxin 2'-oxidoreductase | ADP + trdrd → H2O + dADP + trdox | cytosol | 1.17.4.1 | CP046176_1_2140 and CP046176_1_2141 | -
rxn00839_c0: ATP:dADP phosphotransferase | ATP + dADP ⇌ ADP + dATP | cytosol | 2.7.4.6 | CP046176_1_3701 | -
rxn10583_c0: nucleoside triphosphate phosphohydrolase | H2O + dATP → H+ + Phosphate + dADP | cytosol | 3.6.1.15 | - | -
rxn05233_c0: 2'-Deoxyguanosine 5'-diphosphate:oxidized-thioredoxin 2'-oxidoreductase | GDP + trdrd → H2O + dGDP + trdox | cytosol | 1.17.4.1 | CP046176_1_2140 and CP046176_1_2141 | -
rxn01353_c0: ATP:dGDP phosphotransferase | ATP + dGDP ⇌ ADP + dGTP | cytosol | 2.7.4.6 | CP046176_1_3701 | -
rxn01351_c0: 2'-Deoxyguanosine 5'-triphosphate diphosphohydrolase | H2O + dGTP → 2 H+ + PPi + dGMP | cytosol | 3.6.1.23, 3.6.1.9 | CP046176_1_1281 or CP046176_1_243 | -
rxn01509_c0: ATP:(d)GMP phosphotransferase | H+ + ATP + dGMP ⇌ ADP + dGDP | cytosol | 2.7.4.8 | CP046176_1_398 | -
rxn09516_c0: nucleoside triphosphate phosphohydrolase | H2O + dGTP → H+ + Phosphate + dGDP | cytosol | 3.6.1.15 | - | -
rxn06075_c0: 2'-Deoxyuridine 5'-diphosphate:oxidized-thioredoxin 2'-oxidoreductase | UDP + trdrd → H2O + dUDP + trdox | cytosol | 1.17.4.1 | CP046176_1_2140 and CP046176_1_2141 | -
rxn01517_c0: ATP:dUMP phosphotransferase | H+ + ATP + dUMP ⇌ ADP + dUDP | cytosol | 2.7.4.12, 2.7.4.13, 2.7.4.9 | - | -
rxn01678_c0: ATP:dUDP phosphotransferase | ATP + dUDP ⇌ ADP + dUTP | cytosol | 2.7.4.6 | CP046176_1_3701 | -
rxn01519_c0: dUTP nucleotidohydrolase | H2O + dUTP → 2 H+ + PPi + dUMP | cytosol | 3.6.1.23, 3.6.1.9 | CP046176_1_1281 or CP046176_1_243 | -
rxn01520_c0: 5,10-Methylenetetrahydrofolate:dUMP C-methyltransferase | 5-10-Methylenetetrahydrofolate + dUMP → Dihydrofolate + dTMP | cytosol | 2.1.1.45 | CP046176_1_684 | -
rxn01677_c0: dUTP nucleotidohydrolase | H2O + dUTP → H+ + Phosphate + dUDP | cytosol | 3.6.1.15 | - | -
rxn00513_c0: ITP phosphohydrolase | H2O + ITP → H+ + Phosphate + IDP | cytosol | 3.6.1.5 | CP046176_1_3762 | -
rxn00515_c0: ATP:IDP phosphotransferase | ATP + IDP ⇌ ADP + ITP | cytosol | 2.7.4.6 | CP046176_1_3701 | -
rxn00514_c0: Inosine 5'-triphosphate pyrophosphohydrolase | H2O + ITP → 2 H+ + PPi + IMP | cytosol | 3.6.1.23, 3.6.1.9 | CP046176_1_1281 or CP046176_1_243 | -
rxn02517_c0: ATP:dIDP phosphotransferase | ATP + dIDP ⇌ ADP + dITP | cytosol | 2.7.4.6 | CP046176_1_3701 | -
rxn02518_c0: 2'-Deoxyinosine-5'-triphosphate pyrophosphohydrolase | H2O + dITP → 2 H+ + PPi + dIMP | cytosol | 3.6.1.23, 3.6.1.9 | CP046176_1_1281 or CP046176_1_243 | -
rxn09011_c0: nucleoside-triphosphatase (dITP) | H2O + dITP → H+ + Phosphate + dIDP | cytosol | 3.6.1.15 | - | -

Genes: CP046176_1_1831, CP046176_1_2532, CP046176_1_2521, CP046176_1_3762, CP046176_1_1281, CP046176_1_243, CP046176_1_3701, CP046176_1_398, CP046176_1_684, CP046176_1_2140, CP046176_1_2141, CP046176_1_672